Fatty acid degradation - Microbulbifer sp. GL-2
KEGG pathway micz00071
Organism: Microbulbifer sp. GL-2 (Prokaryotes > Bacteria > other Gammaproteobacteria > Microbulbifer)
The steps and any description are KEGG's general ones. This genome's genes are matched to them by orthology.
Class: Metabolism > Lipid metabolism

beta-Oxidation (module M00087, complete in this genome):
1. Palmitoyl-CoA => trans-Hexadec-2-enoyl-CoA. Palmitoyl-CoA + FAD <=> trans-Hexadec-2-enoyl-CoA + FADH2 (R01279, EC 1.3.8.7, 1.3.8.8, 1.3.99.-). Catalysed by acyl-CoA dehydrogenase: GL2_25300, GL2_31510, GL2_32290; long-chain-acyl-CoA dehydrogenase: GL2_17230; acyl-CoA dehydrogenase: fadE (GL2_38060).
2. trans-Hexadec-2-enoyl-CoA <=> (S)-3-Hydroxyhexadecanoyl-CoA. (S)-3-Hydroxyhexadecanoyl-CoA <=> trans-Hexadec-2-enoyl-CoA + H2O (R04738, EC 4.2.1.17). Catalysed by 3-hydroxyacyl-CoA dehydrogenase / enoyl-CoA hydratase / 3-hydroxybutyryl-CoA epimerase: GL2_17240; 3-hydroxyacyl-CoA dehydrogenase / enoyl-CoA hydratase / 3-hydroxybutyryl-CoA epimerase / enoyl-CoA isomerase: fadB (GL2_29290).
3. (S)-3-Hydroxyhexadecanoyl-CoA <=> 3-Oxopalmitoyl-CoA. (S)-3-Hydroxyhexadecanoyl-CoA + NAD+ <=> 3-Oxopalmitoyl-CoA + NADH + H+ (R04737, EC 1.1.1.35). Catalysed by 3-hydroxyacyl-CoA dehydrogenase / enoyl-CoA hydratase / 3-hydroxybutyryl-CoA epimerase: GL2_17240; 3-hydroxyacyl-CoA dehydrogenase / enoyl-CoA hydratase / 3-hydroxybutyryl-CoA epimerase / enoyl-CoA isomerase: fadB; 3-hydroxyacyl-CoA dehydrogenase: fadJ (GL2_30580).
4. 3-Oxopalmitoyl-CoA <=> Tetradecanoyl-CoA + Acetyl-CoA. Tetradecanoyl-CoA + Acetyl-CoA <=> CoA + 3-Oxopalmitoyl-CoA (R03991, EC 2.3.1.16). Catalysed by acetyl-CoA acyltransferase: fadA (GL2_29300).
5. Tetradecanoyl-CoA => trans-Tetradec-2-enoyl-CoA. Tetradecanoyl-CoA + FAD <=> trans-Tetradec-2-enoyl-CoA + FADH2 (R03990, EC 1.3.8.7, 1.3.8.8, 1.3.99.-). Catalysed by acyl-CoA dehydrogenase: GL2_25300, GL2_31510, GL2_32290; long-chain-acyl-CoA dehydrogenase: GL2_17230; acyl-CoA dehydrogenase: fadE.
6. trans-Tetradec-2-enoyl-CoA <=> (S)-3-Hydroxytetradecanoyl-CoA. (S)-3-Hydroxytetradecanoyl-CoA <=> trans-Tetradec-2-enoyl-CoA + H2O (R04740, EC 4.2.1.17). Catalysed by 3-hydroxyacyl-CoA dehydrogenase / enoyl-CoA hydratase / 3-hydroxybutyryl-CoA epimerase: GL2_17240; 3-hydroxyacyl-CoA dehydrogenase / enoyl-CoA hydratase / 3-hydroxybutyryl-CoA epimerase / enoyl-CoA isomerase: fadB.
7. (S)-3-Hydroxytetradecanoyl-CoA <=> 3-Oxotetradecanoyl-CoA. (S)-3-Hydroxytetradecanoyl-CoA + NAD+ <=> 3-Oxotetradecanoyl-CoA + NADH (R04739, EC 1.1.1.35). Catalysed by 3-hydroxyacyl-CoA dehydrogenase / enoyl-CoA hydratase / 3-hydroxybutyryl-CoA epimerase: GL2_17240; 3-hydroxyacyl-CoA dehydrogenase / enoyl-CoA hydratase / 3-hydroxybutyryl-CoA epimerase / enoyl-CoA isomerase: fadB; 3-hydroxyacyl-CoA dehydrogenase: fadJ.
8. 3-Oxotetradecanoyl-CoA <=> Lauroyl-CoA + Acetyl-CoA. Lauroyl-CoA + Acetyl-CoA <=> CoA + 3-Oxotetradecanoyl-CoA (R03858, EC 2.3.1.16). Catalysed by acetyl-CoA acyltransferase: fadA.
9. Lauroyl-CoA => 2-trans-Dodecenoyl-CoA. Lauroyl-CoA + FAD <=> 2-trans-Dodecenoyl-CoA + FADH2 (R03857, EC 1.3.8.7, 1.3.8.8, 1.3.99.-). Catalysed by acyl-CoA dehydrogenase: GL2_25300, GL2_31510, GL2_32290; long-chain-acyl-CoA dehydrogenase: GL2_17230; acyl-CoA dehydrogenase: fadE.
10. 2-trans-Dodecenoyl-CoA <=> (S)-3-Hydroxydodecanoyl-CoA. (S)-3-Hydroxydodecanoyl-CoA <=> 2-trans-Dodecenoyl-CoA + H2O (R04170, EC 4.2.1.17). Catalysed by 3-hydroxyacyl-CoA dehydrogenase / enoyl-CoA hydratase / 3-hydroxybutyryl-CoA epimerase: GL2_17240; 3-hydroxyacyl-CoA dehydrogenase / enoyl-CoA hydratase / 3-hydroxybutyryl-CoA epimerase / enoyl-CoA isomerase: fadB.
11. (S)-3-Hydroxydodecanoyl-CoA <=> 3-Oxododecanoyl-CoA. (S)-3-Hydroxydodecanoyl-CoA + NAD+ <=> 3-Oxododecanoyl-CoA + NADH + H+ (R04741, EC 1.1.1.35). Catalysed by 3-hydroxyacyl-CoA dehydrogenase / enoyl-CoA hydratase / 3-hydroxybutyryl-CoA epimerase: GL2_17240; 3-hydroxyacyl-CoA dehydrogenase / enoyl-CoA hydratase / 3-hydroxybutyryl-CoA epimerase / enoyl-CoA isomerase: fadB; 3-hydroxyacyl-CoA dehydrogenase: fadJ.
12. 3-Oxododecanoyl-CoA <=> Decanoyl-CoA + Acetyl-CoA. Decanoyl-CoA + Acetyl-CoA <=> CoA + 3-Oxododecanoyl-CoA (R04742, EC 2.3.1.16). Catalysed by acetyl-CoA acyltransferase: fadA.
13. Decanoyl-CoA => trans-Dec-2-enoyl-CoA. Decanoyl-CoA + FAD <=> trans-Dec-2-enoyl-CoA + FADH2 (R04754, EC 1.3.8.7, 1.3.8.8, 1.3.99.-). Catalysed by acyl-CoA dehydrogenase: GL2_25300, GL2_31510, GL2_32290; long-chain-acyl-CoA dehydrogenase: GL2_17230; acyl-CoA dehydrogenase: fadE.
14. trans-Dec-2-enoyl-CoA <=> (S)-Hydroxydecanoyl-CoA. (S)-Hydroxydecanoyl-CoA <=> trans-Dec-2-enoyl-CoA + H2O (R04744, EC 4.2.1.17). Catalysed by 3-hydroxyacyl-CoA dehydrogenase / enoyl-CoA hydratase / 3-hydroxybutyryl-CoA epimerase: GL2_17240; 3-hydroxyacyl-CoA dehydrogenase / enoyl-CoA hydratase / 3-hydroxybutyryl-CoA epimerase / enoyl-CoA isomerase: fadB.
15. (S)-Hydroxydecanoyl-CoA <=> 3-Oxodecanoyl-CoA. (S)-Hydroxydecanoyl-CoA + NAD+ <=> 3-Oxodecanoyl-CoA + NADH + H+ (R04743, EC 1.1.1.35). Catalysed by 3-hydroxyacyl-CoA dehydrogenase: fadJ.
16. 3-Oxodecanoyl-CoA <=> Octanoyl-CoA + Acetyl-CoA. Octanoyl-CoA + Acetyl-CoA <=> CoA + 3-Oxodecanoyl-CoA (R03778, EC 2.3.1.16). Catalysed by acetyl-CoA acyltransferase: fadA.
17. Octanoyl-CoA => trans-Oct-2-enoyl-CoA. Octanoyl-CoA + FAD <=> trans-Oct-2-enoyl-CoA + FADH2 (R03777, EC 1.3.8.7, 1.3.8.8, 1.3.99.-). Catalysed by acyl-CoA dehydrogenase: GL2_25300, GL2_31510, GL2_32290; long-chain-acyl-CoA dehydrogenase: GL2_17230; acyl-CoA dehydrogenase: fadE.
18. trans-Oct-2-enoyl-CoA <=> (S)-3-Hydroxyoctanoyl-CoA. (S)-3-Hydroxyoctanoyl-CoA <=> trans-Oct-2-enoyl-CoA + H2O (R04746, EC 4.2.1.17). Catalysed by 3-hydroxyacyl-CoA dehydrogenase / enoyl-CoA hydratase / 3-hydroxybutyryl-CoA epimerase: GL2_17240; 3-hydroxyacyl-CoA dehydrogenase / enoyl-CoA hydratase / 3-hydroxybutyryl-CoA epimerase / enoyl-CoA isomerase: fadB.
19. (S)-3-Hydroxyoctanoyl-CoA <=> 3-Oxooctanoyl-CoA. (S)-3-Hydroxyoctanoyl-CoA + NAD+ <=> 3-Oxooctanoyl-CoA + NADH + H+ (R04745, EC 1.1.1.35). Catalysed by 3-hydroxyacyl-CoA dehydrogenase / enoyl-CoA hydratase / 3-hydroxybutyryl-CoA epimerase: GL2_17240; 3-hydroxyacyl-CoA dehydrogenase / enoyl-CoA hydratase / 3-hydroxybutyryl-CoA epimerase / enoyl-CoA isomerase: fadB; 3-hydroxyacyl-CoA dehydrogenase: fadJ.
20. 3-Oxooctanoyl-CoA <=> Hexanoyl-CoA + Acetyl-CoA. Hexanoyl-CoA + Acetyl-CoA <=> CoA + 3-Oxooctanoyl-CoA (R04747, EC 2.3.1.16). Catalysed by acetyl-CoA acyltransferase: fadA.
21. Hexanoyl-CoA => trans-Hex-2-enoyl-CoA. Hexanoyl-CoA + FAD <=> trans-Hex-2-enoyl-CoA + FADH2 (R04751, EC 1.3.8.7, 1.3.8.8, 1.3.99.-). Catalysed by acyl-CoA dehydrogenase: GL2_25300, GL2_31510, GL2_32290; long-chain-acyl-CoA dehydrogenase: GL2_17230; acyl-CoA dehydrogenase: fadE.
22. trans-Hex-2-enoyl-CoA <=> (S)-Hydroxyhexanoyl-CoA. (S)-Hydroxyhexanoyl-CoA <=> trans-Hex-2-enoyl-CoA + H2O (R04749, EC 4.2.1.17). Catalysed by 3-hydroxyacyl-CoA dehydrogenase / enoyl-CoA hydratase / 3-hydroxybutyryl-CoA epimerase: GL2_17240; 3-hydroxyacyl-CoA dehydrogenase / enoyl-CoA hydratase / 3-hydroxybutyryl-CoA epimerase / enoyl-CoA isomerase: fadB.
23. (S)-Hydroxyhexanoyl-CoA <=> 3-Oxohexanoyl-CoA. (S)-Hydroxyhexanoyl-CoA + NAD+ <=> 3-Oxohexanoyl-CoA + NADH + H+ (R04748, EC 1.1.1.35). Catalysed by 3-hydroxyacyl-CoA dehydrogenase / enoyl-CoA hydratase / 3-hydroxybutyryl-CoA epimerase: GL2_17240; 3-hydroxyacyl-CoA dehydrogenase / enoyl-CoA hydratase / 3-hydroxybutyryl-CoA epimerase / enoyl-CoA isomerase: fadB; 3-hydroxyacyl-CoA dehydrogenase: fadJ.
24. 3-Oxohexanoyl-CoA <=> Butanoyl-CoA + Acetyl-CoA. Acetyl-CoA + Butanoyl-CoA <=> CoA + 3-Oxohexanoyl-CoA (R01177, EC 2.3.1.16, 2.3.1.9). Catalysed by acetyl-CoA C-acetyltransferase: ivdA (GL2_23890), GL2_36570, GL2_17250; acetyl-CoA acyltransferase: fadA.
25. Butanoyl-CoA => Crotonoyl-CoA. Butanoyl-CoA + FAD <=> FADH2 + Crotonoyl-CoA (R01175, EC 1.3.8.7, 1.3.99.-). Catalysed by acyl-CoA dehydrogenase: GL2_25300, GL2_31510, GL2_32290; acyl-CoA dehydrogenase: fadE.
26. Crotonoyl-CoA <=> (S)-3-Hydroxybutanoyl-CoA. (S)-3-Hydroxybutanoyl-CoA <=> Crotonoyl-CoA + H2O (R03026, EC 4.2.1.17). Catalysed by 3-hydroxyacyl-CoA dehydrogenase / enoyl-CoA hydratase / 3-hydroxybutyryl-CoA epimerase: GL2_17240; 3-hydroxyacyl-CoA dehydrogenase / enoyl-CoA hydratase / 3-hydroxybutyryl-CoA epimerase / enoyl-CoA isomerase: fadB.
27. (S)-3-Hydroxybutanoyl-CoA <=> Acetoacetyl-CoA. (S)-3-Hydroxybutanoyl-CoA + NAD+ <=> Acetoacetyl-CoA + NADH + H+ (R01975, EC 1.1.1.35). Catalysed by 3-hydroxyacyl-CoA dehydrogenase / enoyl-CoA hydratase / 3-hydroxybutyryl-CoA epimerase: GL2_17240; 3-hydroxyacyl-CoA dehydrogenase / enoyl-CoA hydratase / 3-hydroxybutyryl-CoA epimerase / enoyl-CoA isomerase: fadB; 3-hydroxyacyl-CoA dehydrogenase: fadJ.
28. Acetoacetyl-CoA <=> Acetyl-CoA. 2 Acetyl-CoA <=> CoA + Acetoacetyl-CoA (R00238, EC 2.3.1.16, 2.3.1.9). Catalysed by acetyl-CoA C-acetyltransferase: ivdA, GL2_36570, GL2_17250; acetyl-CoA acyltransferase: fadA.

Further reactions:
- Hexadecanoic acid <=> Palmitoyl-CoA. ATP + Hexadecanoic acid + CoA <=> AMP + Palmitoyl-CoA + Diphosphate (R01280, EC 6.2.1.3). Catalysed by long-chain-fatty-acid---CoA ligase: fadD1 (GL2_28990), GL2_33370, GL2_39320, GL2_22280.
- (S)-3-Hydroxybutanoyl-CoA <=> (R)-3-Hydroxybutanoyl-CoA (R03276, EC 5.1.2.3). Catalysed by 3-hydroxyacyl-CoA dehydrogenase / enoyl-CoA hydratase / 3-hydroxybutyryl-CoA epimerase: GL2_17240; 3-hydroxyacyl-CoA dehydrogenase / enoyl-CoA hydratase / 3-hydroxybutyryl-CoA epimerase / enoyl-CoA isomerase: fadB.
- Glutaryl-CoA => Crotonoyl-CoA. Glutaryl-CoA + FAD <=> FADH2 + Crotonoyl-CoA + CO2 (R02487, EC 1.3.8.6). Catalysed by glutaryl-CoA dehydrogenase: GL2_33610.
- cis,cis-3,6-Dodecadienoyl-CoA <=> trans,cis-Lauro-2,6-dienoyl-CoA (R04756, EC 5.3.3.8). Catalysed by 3-hydroxyacyl-CoA dehydrogenase / enoyl-CoA hydratase / 3-hydroxybutyryl-CoA epimerase / enoyl-CoA isomerase: fadB.
- Primary alcohol <=> Aldehyde. Primary alcohol + NAD+ <=> Aldehyde + NADH + H+ (R00623, EC 1.1.1.1). Catalysed by S-(hydroxymethyl)glutathione dehydrogenase / alcohol dehydrogenase: GL2_19820.
- Aldehyde <=> Fatty acid. Aldehyde + NAD+ + H2O <=> Fatty acid + NADH + H+ (R00631, EC 1.2.1.3). Catalysed by aldehyde dehydrogenase (NAD+): GL2_27840, aldH (GL2_02210), GL2_20380.
- Oxidized rubredoxin => Reduced rubredoxin. 2 Reduced rubredoxin + NAD+ + H+ <=> 2 Oxidized rubredoxin + NADH (R02000, EC 1.18.1.1). Catalysed by rubredoxin---NAD+ reductase: GL2_22400.

Modules complete in this genome:
- beta-Oxidation, acyl-CoA synthesis (M00086)
- beta-Oxidation (M00087)
